One subsystem of iCTH665 (maranasgroup/iCTH669), a genome-scale metabolic model of an organism or community that the file does not name: 4 reactions and 5 genes.
The model file names no subsystems; reactions are grouped by the subsystem or pathway that their identifiers have in BiGG, VMH, KEGG or MetaCyc, so a group may be only a fragment of its pathway.

- 2 phospho 4 cytidine5 diphospho 2 C methyl D erythritol c => 2 C methyl D erythritol2 4 cyclodiphosphate c + CMP_c in the cytosol. 2-C-methyl-D-erythritol 2,4-cyclodiphosphate synthase (EC 4.6.1.12), encoded by GenBank_2C__methyl__D__erythritol_2,4__cyclodiphosphate_synthase_Clo1313_0497 or GenBank_Pectate_lyase/Amb_allergen_Clo1313_0501.
- 1 deoxy D xylulose5 phosphate c + H plus c + NADPH_c => 2 C methyl D erythritol4 phosphate c + NADP_c in the cytosol. 1-deoxy-D-xylulose-5-phosphate reductoisomerase (EC 1.1.1.267), encoded by GenBank_1__deoxy__D__xylulose_5__phosphate_reductoisomerase_Clo1313_1216.
- 2 C methyl D erythritol4 phosphate c + CTP_c + H plus c => 4 cytidine5 diphospho 2 C methyl D erythritol c + PPi_c in the cytosol. 2-C-methyl-D-erythritol 4-phosphate cytidylyltransferase (EC 2.7.7.60), encoded by GenBank_2__C__methyl__D__erythritol_4__phosphate_cytidylyltransferase_Clo1313_0492.
- 1 Hydroxy 2 methyl 2 butenyl 4 diphosphate c + NADPH_c + H plus c => DMAPP_c + H2O_c + NADP_c in the cytosol. Dimethylallyl-diphosphate synthase (EC 1.17.1.2), encoded by GenBank_hydroxymethylbutenyl_pyrophosphate_reductase_Clo1313_1510.

Genes: GenBank_2__C__methyl__D__erythritol_4__phosphate_cytidylyltransferase_Clo1313_0492, GenBank_2C__methyl__D__erythritol_2,4__cyclodiphosphate_synthase_Clo1313_0497, GenBank_Pectate_lyase/Amb_allergen_Clo1313_0501, GenBank_1__deoxy__D__xylulose_5__phosphate_reductoisomerase_Clo1313_1216, GenBank_hydroxymethylbutenyl_pyrophosphate_reductase_Clo1313_1510

Subsystem: Biosynthesis of steroids